Organism: Haemophilus influenzae (strain ATCC 51907 / DSM 11121 / KW20 / Rd)
Category: Metabolite Pathway / Metabolic
Propagated by homology from SMP0653543

## Summary
The metabolism of 1-Acyl-sn-glycero-3-phosphoethanolamine compounds represents a tightly coordinated sequence of biosynthetic and degradative processes that connect lipid metabolism with central carbon pathways such as glycolysis. The pathway typically begins with the formation of glycerol 3-phosphate, generated through the NADPH-dependent reduction of dihydroxyacetone phosphate (DHAP) by glycerol-3-phosphate dehydrogenase, linking the lipid pathway to glycolytic intermediates. This glycerol 3-phosphate then serves as a foundational scaffold for phospholipid biosynthesis. In the first acylation step, glycerol-3-phosphate acyltransferase transfers an acyl group from a corresponding acyl-CoA (such as lauroyl-, myristoyl-, or palmitoyl-CoA) to the sn-1 position, producing a lysophosphatidic acid (LysoPA) species. A second acyl chain, typically unsaturated, is added at the sn-2 position by 1-acylglycerol-3-phosphate O-acyltransferase, forming a fully acylated phosphatidic acid (PA). This PA is then activated by CDP-diglyceride synthetase using cytidine triphosphate (CTP) to yield CDP-diacylglycerol (CDP-DG), a key intermediate in the biosynthesis of phospholipids. Through the action of phosphatidylserine synthase, L-serine is incorporated to form phosphatidylserine (PS), which is subsequently decarboxylated by phosphatidylserine decarboxylase to produce phosphatidylethanolamine (PE). This PE can then undergo N-acylation of its ethanolamine headgroup, catalyzed by phospholipase A1, which transfers an additional acyl group (often saturated) from an acyl-CoA to form 1-Acyl-sn-glycero-3-phosphoethanolamine (N-acyl-PE). At this point, the N-acyl-PE molecule may function as a membrane-associated signaling or structural lipid. However, it can also be routed back into central metabolism. Glycerophosphoryl diester phosphodiesterase hydrolyzes the compound to yield 1-acyl-sn-glycerol 3-phosphate, ethanolamine, and a proton. The liberated ethanolamine is further catabolized by ethanolamine ammonia-lyase, which converts it into acetaldehyde and ammonia. Acetaldehyde is then oxidized by acetaldehyde dehydrogenase in the presence of NAD⁺ and Coenzyme A to form acetyl-CoA, a core metabolic intermediate that feeds directly into the TCA cycle or glycolysis via the acetyl-CoA.

Pathway: 2-Acyl-sn-glycero-3-phosphoglycerol (N-C18:1) metabolism (SMP0678115)